One subsystem of AGORA 1.03 Bilophila wadsworthia 3_1_6, a genome-scale metabolic model of Bilophila wadsworthia 3_1_6: 23 reactions and 38 genes.

reaction | equation | compartment | EC | gene rule | PMID
trans-4-Hydroxy-L-proline 2-epimerase | trans-4-hydroxy-L-proline <=> cis-4-Hydroxy-D-proline | cytosol | - | 563192.3.peg.166 | -
cis-4-Hydroxy-D-proline:oxygen oxidoreductase (deaminating) | cis-4-Hydroxy-D-proline + O2 => 1-Pyrroline-4-hydroxy-2-carboxylate + Hydrogen peroxide + H+ | cytosol | - | 563192.3.peg.1993 | -
Trans-aconitate methyltransferase | trans-Aconitate + S-Adenosyl-L-methionine => E-3-carboxy-2-pentenedioate 6-methyl ester + S-Adenosyl-L-homocysteine | cytosol | 2.1.1.144 | 563192.3.peg.3214 | -
acetylornithine transaminase | N(2)-acetyl-L-ornithine + 2-Oxoglutarate <=> 2-acetamido-5-oxopentanoate + L-glutamate(1-) | cytosol | 2.6.1.11 | 563192.3.peg.920 | -
glutamate 5-kinase | ATP + L-glutamate(1-) => ADP + L-Glutamate 5-phosphate | cytosol | 2.7.2.11 | 563192.3.peg.3971 | -
Glutamate-5-semialdehyde dehydrogenase, reversible | L-Glutamate 5-phosphate + H+ + NADPH <=> L-Glutamate 5-semialdehyde + NADP+ + phosphate | cytosol | - | 563192.3.peg.2172 | -
ornithine transacetylase | N(2)-acetyl-L-ornithine + L-glutamate(1-) <=> N-acetyl-L-glutamate(2-) + Ornithine | cytosol | 2.3.1.35 | 563192.3.peg.2436 or 563192.3.peg.3231 | -
acetylglutamate kinase | N-acetyl-L-glutamate(2-) + ATP => N-acetyl-L-gamma-glutamyl phosphate(3-) + ADP | cytosol | 2.7.2.8 | 563192.3.peg.687 | -
ornithine cyclodeaminase | Ornithine => Ammonium + L-proline | cytosol | 4.3.1.12 | 563192.3.peg.1930 | -
L-ProlineNADP+ 5-oxidoreductase | NADP+ + L-proline <=> 1-Pyrroline-5-carboxylate + 2 H+ + NADPH | cytosol | - | 563192.3.peg.2422 | -
L-ProlineNAD+ 5-Oxidoreductase | NAD+ + L-proline => 1-Pyrroline-5-carboxylate + 2 H+ + NADH | cytosol | 1.5.1.2, 1.5.99.8 | 563192.3.peg.2422 | -
Proline Dehydrogenase | FAD + L-proline => 1-Pyrroline-5-carboxylate + FADH2 + H+ | cytosol | 1.5.-.-, 1.5.99.8 | 563192.3.peg.383 | -
arginine decarboxylase | L-argininium(1+) + H+ => agmatinium(2+) + CO2 | cytosol | 4.1.1.19 | 563192.3.peg.1421 and 563192.3.peg.2506 | -
agmatinase | agmatinium(2+) + H2O => Putrescine + Urea | cytosol | 3.5.3.11 | 563192.3.peg.174 or 563192.3.peg.3516 | -
urease | H2O + 2 H+ + Urea => CO2 + 2 Ammonium | cytosol | 3.5.1.5 | 563192.3.peg.1785 and 563192.3.peg.1786 and 563192.3.peg.1787 and 563192.3.peg.1789 and 563192.3.peg.1790 and 563192.3.peg.1791 and 563192.3.peg.1792 | -
Carbamate kinase | ATP + CO2 + Ammonium => ADP + Carbamoyl phosphate + 2 H+ | cytosol | - | 563192.3.peg.1401 or 563192.3.peg.3230 or 563192.3.peg.3325 | -
N-acetylornithine carbamoyltransferase | N(2)-acetyl-L-ornithine + Carbamoyl phosphate => N-Acetyl-L-citrulline + phosphate | cytosol | - | 563192.3.peg.3229 or 563192.3.peg.3948 | -
L-Erythro-4-Hydroxyglutamate:2-Oxoglutarate Aminotransferase | 2-Oxoglutarate + erythro-4-hydroxy-L-glutamate(1-) => 4-hydroxy-2-oxoglutarate(2-) + L-glutamate(1-) | cytosol | 2.6.1.23 | 563192.3.peg.1157 or 563192.3.peg.1255 or 563192.3.peg.2013 or 563192.3.peg.2343 or 563192.3.peg.3662 or 563192.3.peg.4053 or 563192.3.peg.522 | -
5-Methylthioadenosine Phosphorylase | 5-Methylthioadenosine + phosphate => 5-Methylthio-5-deoxy-D-ribose 1-phosphate + Adenine | cytosol | 2.4.2.28 | 563192.3.peg.1627 | -
5-Methylthioribose-1-Phosphate Isomerase | 5-Methylthio-5-deoxy-D-ribose 1-phosphate <=> 5-Methylthio-5-deoxy-D-ribulose 1-phosphate | cytosol | 5.3.1.23 | 563192.3.peg.1629 | -
Proline dehydrogenase (trans-4-Hydroxy-L-proline) | trans-4-hydroxy-L-proline + FAD <=> L-1-Pyrroline-3-hydroxy-5-carboxylate + FADH2 + H+ | cytosol | - | 563192.3.peg.383 | -
Spermidine acetyltransferase | Acetyl-CoA + Spermidine => N(1)-acetylspermidinium(2+) + CoA + H+ | cytosol | 2.3.1.57 | 563192.3.peg.3107 | -
Spermidine acetyltransferase (N8) | Acetyl-CoA + Spermidine => CoA + H+ + N(8)-acetylspermidinium(2+) | cytosol | 2.3.1.57, 2.6.1.29 | 563192.3.peg.3107 | -

Genes: 563192.3.peg.166, 563192.3.peg.1993, 563192.3.peg.687, 563192.3.peg.3229, 563192.3.peg.3948, 563192.3.peg.3214, 563192.3.peg.920, 563192.3.peg.174, 563192.3.peg.3516, 563192.3.peg.1421, 563192.3.peg.2506, 563192.3.peg.1401, 563192.3.peg.3230, 563192.3.peg.3325, 563192.3.peg.1157, 563192.3.peg.1255, 563192.3.peg.2013, 563192.3.peg.2343, 563192.3.peg.3662, 563192.3.peg.4053, 563192.3.peg.522, 563192.3.peg.2172, 563192.3.peg.3971, 563192.3.peg.1627, 563192.3.peg.1629, 563192.3.peg.1930, 563192.3.peg.2436, 563192.3.peg.3231, 563192.3.peg.2422, 563192.3.peg.383, 563192.3.peg.3107, 563192.3.peg.1785, 563192.3.peg.1786, 563192.3.peg.1787, 563192.3.peg.1789, 563192.3.peg.1790, 563192.3.peg.1791, 563192.3.peg.1792

Subsystem: Arginine and proline metabolism